One subsystem of 777.26 (emmamglass/PATHGENN), a genome-scale metabolic model of Coxiella burnetii: 3 reactions and 3 genes.
The model file names no subsystems; reactions are grouped by the subsystem or pathway that their identifiers have in BiGG, VMH, KEGG or MetaCyc, so a group may be only a fragment of its pathway.
Identifiers like lmal:LM596_10890 are KEGG genes, often of other species, which seem to stand in for this genome's matching genes.

- (+)-chiro-inositol + NAD <=> (2R,3R,4S,5S,6R)-2,3,4,5,6-pentahydroxycyclohexanone + NADH + H+ in the cytosol. D-Chiro-Inositol:Nad+ Oxidoreductase (EC 1.1.1.18, 1.1.1.369), encoded by lmal:LM596_10890 or gog:C1280_01150.
- Inositol 1-phosphate + H2O => Phosphate + L-Inositol in the cytosol. 1D-myo-Inositol 1-phosphate phosphohydrolase (EC 3.1.3.25), encoded by cbs:COXBURSA331_A1280.
- Inositol 4-phosphate + H2O => Phosphate + L-Inositol in the cytosol. 1D-myo-Inositol 4-phosphate phosphohydrolase (EC 3.1.3.25), encoded by cbs:COXBURSA331_A1280.

Genes: lmal:LM596_10890, gog:C1280_01150, cbs:COXBURSA331_A1280

Subsystem: Inositol phosphate metabolism